Phospholipid Biosynthesis in an organism or community that the file does not name
Subsystem of NausubeliERTm6 (maureencarey/paradigm), a genome-scale metabolic model of an organism or community that the file does not name. It holds 10 reactions and 9 genes.
The model file names no subsystems; reactions are grouped by the subsystem or pathway that their identifiers have in BiGG, VMH, KEGG or MetaCyc, so a group may be only a fragment of its pathway.

1. Diacylglycerol cholinephosphotransferase  yeast specific (DAGCPT_SC)
   0.01 1 2 Diacylglycerol yeast specific + CDPcholine -> CMP + H+ + 0.01 Phosphatidylcholine yeast specific  (cytoplasm)
   Genes: NESG_00209-t26_1-p1

2. Ethanolaminephosphotransferase  yeast specific (ETHAPT_SC)
   0.01 1 2 Diacylglycerol yeast specific + CDPethanolamine -> CMP + H+ + 0.01 Phosphatidylethanolamine yeast specific  (cytoplasm)
   Genes: NESG_00209-t26_1-p1

3. CDP Diacylglycerol synthetase  yeast specific (DASYN_SC)
   CTP + H+ + 0.01 Phosphatidate yeast specific -> 0.01 CDPdiacylglycerol yeast specific + Diphosphate  (cytoplasm)
   Genes: NESG_00470-t26_1-p1

4. Phosphatidylinositol synthase  yeast specific (PINOS_SC)
   0.01 CDPdiacylglycerol yeast specific + Myo-Inositol -> CMP + H+ + 0.01 Phosphatidyl 1D myo inositol yeast specific  (cytoplasm)
   Genes: NESG_01063-t26_1-p1

5. 1 phosphatidylinositol 3 kinase  yeast specific (PIN3K_SC)
   ATP + 0.01 Phosphatidyl 1D myo inositol yeast specific -> ADP + H+ + 0.01 Phosphatidyl 1D myo 3 inositol yeast specific  (cytoplasm)
   Genes: NESG_00336-t26_1-p1 or NESG_01857-t26_1-p1

6. Phosphatidylinositol 3 phosphate 5 kinase  yeast specfic (PI3P5K_SC)
   ATP + 0.01 Phosphatidyl 1D myo 3 inositol yeast specific -> ADP + H+ + 0.01 1 Phosphatidyl D myo inositol 3 5 bisphosphate yeast specific  (cytoplasm)
   Genes: NESG_01808-t26_1-p1

7. 1 phosphatidylinositol 3 5 bisphosphate 5 phosphatase  yeast specific (PI35BP5P_SC)
   H2O + 0.01 1 Phosphatidyl D myo inositol 3 5 bisphosphate yeast specific -> Phosphate + 0.01 Phosphatidyl 1D myo 3 inositol yeast specific  (cytoplasm)
   Genes: NESG_02168-t26_1-p1

8. Phosphatidylinositol 4 kinase  yeast specific (PIN4K_SC)
   ATP + 0.01 Phosphatidyl 1D myo inositol yeast specific -> ADP + H+ + 0.01 Phosphatidyl 1D myo 4 inositol yeast specific  (cytoplasm)
   Genes: NESG_01314-t26_1-p1 or NESG_02441-t26_1-p1

9. Phosphatidylinositol 4 phosphate 5 kinase  yeast specfic (PI4P5K_SC)
   ATP + 0.01 Phosphatidyl 1D myo 4 inositol yeast specific -> ADP + H+ + 0.01 1 Phosphatidyl D myo inositol 4 5 bisphosphate yeast specific  (cytoplasm)
   Genes: NESG_01808-t26_1-p1

10. 1 phosphatidylinositol 4 5 bisphosphate 5 phosphatase  yeast specific (PI45BP5P_SC)
   H2O + 0.01 1 Phosphatidyl D myo inositol 4 5 bisphosphate yeast specific -> Phosphate + 0.01 Phosphatidyl 1D myo 4 inositol yeast specific  (cytoplasm)
   Genes: NESG_02168-t26_1-p1